SRR9206360.asm1 (Gibbons-Lab/2021_microbiome_course_data): Glutamate metabolism
Organism: an organism or community that the file does not name
8 reactions and 16 genes.
The model file names no subsystems; reactions are grouped by the subsystem or pathway that their identifiers have in BiGG, VMH, KEGG or MetaCyc, so a group may be only a fragment of its pathway.

1. Glutaminase, EC 1.4.1.13, 1.4.7.1, 3.5.1.2, 3.5.1.38, 4.3.3.6, 6.3.4.2, 6.3.5.2, 6.3.5.4, 6.3.5.5
   L-Glutamine + H2O -> L-Glutamate + Ammonium  (periplasm)
   Genes: k141_14_377 or k141_75_80

2. Glutamine synthetase, EC 6.3.1.2
   ATP + L-Glutamate + Ammonium -> ADP + L-Glutamine + H+ + Phosphate  (cytosol)
   Genes: k141_80_160

3. Glutaminase, EC 1.4.1.13, 1.4.7.1, 3.5.1.2, 3.5.1.38, 4.3.3.6, 6.3.4.2, 6.3.5.2, 6.3.5.4, 6.3.5.5
   L-Glutamine + H2O -> L-Glutamate + Ammonium  (cytosol)
   Genes: k141_14_377 or k141_57_3 or k141_75_113 or k141_75_114 or k141_75_87 or k141_77_15 or k141_77_26 or k141_80_176

4. Glutamate Decarboxylase, EC 4.1.1.15
   L-Glutamate + H+ -> 4-Aminobutanoate + CO2  (cytosol)
   Genes: k141_50_57 or k141_57_2

5. Glutamate dehydrogenase  NAD, EC 1.4.1.2, 1.4.1.3, 1.4.1.4
   L-Glutamate + H2O + NAD+ <-> 2-Oxoglutarate + H+ + NADH + Ammonium  (cytosol)
   Genes: k141_24_55

6. Glutamate dehydrogenase (NADP), EC 1.4.1.13, 1.4.1.3, 1.4.1.4
   L-Glutamate + H2O + NADP+ <-> 2-Oxoglutarate + H+ + NADPH + Ammonium  (cytosol)
   Genes: k141_24_55 or (k141_75_110 and k141_77_15)

7. Glutamate synthase  NADH2, EC 1.4.1.14
   2-Oxoglutarate + L-Glutamine + H+ + NADH -> 2 L-Glutamate + NAD+  (cytosol)
   Genes: k141_40_154 or k141_75_110 or k141_77_15 or (k141_75_109 and k141_75_110)

8. Glutamate synthase (NADPH), EC 1.4.1.13
   2-Oxoglutarate + L-Glutamine + H+ + NADPH -> 2 L-Glutamate + NADP+  (cytosol)
   Genes: k141_40_154 or k141_75_110 or k141_77_15 or (k141_75_109 and k141_75_110) or (k141_75_110 and k141_77_15)

Genes: k141_80_160, k141_50_57, k141_57_2, k141_24_55, k141_75_110, k141_77_15, k141_14_377, k141_57_3, k141_75_113, k141_75_114, k141_75_87, k141_77_26, k141_80_176, k141_75_80, k141_40_154, k141_75_109